Stickland Reaction in an organism or community that the file does not name
Subsystem of universe_grampos (cdanielmachado/carveme), a genome-scale metabolic model of an organism or community that the file does not name. It holds 10 reactions.
The model file names no subsystems; reactions are grouped by the subsystem or pathway that their identifiers have in BiGG, VMH, KEGG or MetaCyc, so a group may be only a fragment of its pathway.

1. Branched-chain-amino-acid transaminase
   (S)-3-Methyl-2-oxopentanoate + L-Glutamate <=> 2-Oxoglutarate + L-Isoleucine  (cytosol)

2. D-alanine transaminase, EC 2.6.1.21
   2-Oxoglutarate + D-Alanine <=> D-Glutamate + Pyruvate  (cytosol)

3. IPPT
   ADP + Propanoyl phosphate <=> ATP + Isovalerate  (cytosol)

4. OIVD2E
   (S)-3-Methyl-2-oxopentanoate + CoA + 4 H+ + NAD+ => CO2 + 2-methylbutanoyl-CoA + NADH  (cytosol)

5. M2BCT
   2-methylbutanoyl-CoA + Phosphate => CoA + 5 H+ + 2-methylbutanoyl-phosphate  (cytosol)

6. OAKGB
   ADP + 2-methylbutanoyl-phosphate => ATP + 2-Methylbutyric acid  (cytosol)

7. SR5
   Glycine betaine + Phosphate + Reduced thioredoxin + H+ => Acetyl phosphate + H2O + Trimethylamine + Oxidized thioredoxin  (cytosol)

8. VOR2bE
   3-Methyl-2-oxobutanoate + CoA + Oxidized ferredoxin => CO2 + Reduced ferredoxin + H+ + Isobutyryl-CoA  (cytosol)

9. PIBT
   Isobutyryl-CoA + Phosphate => CoA + Isobutanoylphosphate  (cytosol)

10. SR3
   ADP + H+ + Isobutanoylphosphate => ATP + Isobutyric acid  (cytosol)